SRR9205804.asm1 (Gibbons-Lab/2021_microbiome_course_data): Cofactor and Prosthetic Group Metabolism
Organism: an organism or community that the file does not name
16 reactions and 19 genes.
The model file names no subsystems; reactions are grouped by the subsystem or pathway that their identifiers have in BiGG, VMH, KEGG or MetaCyc, so a group may be only a fragment of its pathway.

reaction | equation | compartment | EC | gene rule | PMID
GTPCII_1: GTP cyclohydrolase II | GTP + 3 H2O => 2 5 Diamino 6 hydroxy 4 5 phosphoribosylamino pyrimidine + Formate + 2 H+ + Diphosphate | cytosol | - | k141_84_145 | -
GTPDPK_1: ATP:GTP 3'-diphosphotransferase | ATP + GTP => AMP + Guanosine 3'-diphosphate 5'-triphosphate + H+ | cytosol | 2.7.6.5 | k141_60_28 | -
NMNHYD_1: Nicotinamide ribonucleotide phosphohydrolase | H2O + NMN => Phosphate + N Ribosylnicotinamide | cytosol | - | k141_46_86 | -
PNP_1: Purine-nucleoside phosphorylase | Phosphate + N Ribosylnicotinamide <=> Nicotinamide + Alpha-D-Ribose 1-phosphate + H+ | cytosol | - | k141_84_23 | -
NP1_1: Nucleotide phosphatase | Nicotinate D-ribonucleoside + Phosphate <=> Nicotinate + Alpha-D-Ribose 1-phosphate + H+ | cytosol | - | k141_84_23 | -
PANTS_1: Pantothenate synthase | Beta-Alanine + ATP + (R)-Pantoate => AMP + (R)-Pantothenate + Diphosphate + H+ | cytosol | - | k141_58_57 | -
PPNCL2_1: Phosphopantothenate-cysteine ligase | D-4'-Phosphopantothenate + CTP + L-Cysteine => N-((R)-4-Phosphopantothenoyl)-L-cysteine + CMP + Diphosphate + H+ | cytosol | - | k141_46_37 | -
RBFSa_1: Riboflavin synthase | 4-(1-D-Ribitylamino)-5-aminouracil + 3,4-dihydroxy-2-butanone 4-phosphate => 6,7-Dimethyl-8-(1-D-ribityl)lumazine + 2 H2O + Phosphate | cytosol | - | k141_33_141 | -
SMIA1: Staphyloferrin A Mediated Iron Acquisition | Fe2+ + Staphyloferrin A <=> Iron bound extracellular staphyloferrin A | extracellular space | - | k141_46_76 | -
SMIB1: Staphyloferrin B Mediated Iron Acquisition | Fe2+ + Staphyloferrin B <=> Iron bound extracellular staphyloferrin B | extracellular space | - | k141_46_76 | -
SPODM_1: Superoxide dismutase | 2 Superoxide anion + 2 H+ => Hydrogen peroxide + O2 | cytosol | - | k141_16_7 | -
THIORDXi: Hydrogen peroxide reductase (thioredoxin) | Hydrogen peroxide + Reduced thioredoxin => 2 H2O + Oxidized thioredoxin | cytosol | 1.11.1.15, 1.11.1.16 | k141_38_121 or k141_84_153 or k141_84_36 or (k141_38_121 and k141_84_36) or (k141_38_121 and k141_92_72) or (k141_60_25 and k141_84_36) or (k141_84_153 and k141_84_36) or (k141_38_120 and k141_38_121 and k141_84_36) | -
TMDPK_1: Thiamine diphosphokinase | ATP + Thiamin => AMP + Thiamine diphosphate + H+ | cytosol | - | - | -
GCCa_1: Glycine-cleavage complex | GcvH N6-(lipoyl)lysine + Glycine + H+ => CO2 + S-Aminomethyldihydrolipoylprotein (gcvH) | cytosol | - | k141_33_178 and k141_46_27 | -
GCCb_1: Glycine cleavage complex | S-Aminomethyldihydrolipoylprotein (gcvH) + 5,6,7,8-Tetrahydrofolate => Dihydrolipolprotein (gcvH) + 5,10-Methylenetetrahydrofolate + Ammonium | cytosol | - | k141_46_27 and k141_7_196 | -
GCCc_1: Glycine-cleavage complex | Dihydrolipolprotein (gcvH) + NAD+ <=> GcvH N6-(lipoyl)lysine + H+ + NADH | cytosol | - | k141_46_27 and k141_60_4 | -

Genes: k141_33_178, k141_46_27, k141_7_196, k141_60_4, k141_84_145, k141_60_28, k141_46_86, k141_84_23, k141_58_57, k141_46_37, k141_33_141, k141_46_76, k141_16_7, k141_38_121, k141_84_153, k141_84_36, k141_92_72, k141_60_25, k141_38_120